# Cardiolipin Biosynthesis CL(20:2(11Z,14Z)/20:4(5Z,8Z,11Z,14Z)/18:1(9Z)/16:1(9Z)) (PW251931)

Organism: Homo sapiens
Category: Metabolic

## Summary
Cardiolipin (CL) is an important component of the inner mitochondrial membrane where it constitutes about 20% of the total lipid composition. It is essential for the optimal function of numerous enzymes that are involved in mitochondrial energy metabolism (Wikipedia). Cardiolipin biosynthesis occurs mainly in the mitochondria, but there also exists an alternative synthesis route for CDP-diacylglycerol that takes place in the endoplasmic reticulum. This second route may supplement this pathway. All membrane-localized enzymes are coloured dark green in the image. First, dihydroxyacetone phosphate (or glycerone phosphate) from glycolysis is used by the cytosolic enzyme glycerol-3-phosphate dehydrogenase [NAD(+)] to synthesize sn-glycerol 3-phosphate. Second, the mitochondrial outer membrane enzyme glycerol-3-phosphate acyltransferase esterifies an acyl-group to the sn-1 position of sn-glycerol 3-phosphate to form 1-acyl-sn-glycerol 3-phosphate (lysophosphatidic acid or LPA). Third, the enzyme 1-acyl-sn-glycerol-3-phosphate acyltransferase converts LPA into phosphatidic acid (PA or 1,2-diacyl-sn-glycerol 3-phosphate) by esterifying an acyl-group to the sn-2 position of the glycerol backbone. PA is then transferred to the inner mitochondrial membrane to continue cardiolipin synthesis. Fourth, magnesium-dependent phosphatidate cytidylyltransferase catalyzes the conversion of PA into CDP-diacylglycerol. Fifth, CDP-diacylglycerol--glycerol-3-phosphate 3-phosphatidyltransferase synthesizes phosphatidylglycerophosphate (PGP). Sixth, phosphatidylglycerophosphatase and protein-tyrosine phosphatase dephosphorylates PGP to form phosphatidylglycerol (PG). Last, cardiolipin synthase catalyzes the synthesis of cardiolipin by transferring a phosphatidyl group from a second CDP-diacylglycerol to PG. It requires a divalent metal cation cofactor.

## Proteins
Glycerol-3-phosphate dehydrogenase [NAD(+)], cytoplasmic (GPD1, P21695); 1-Acyl-sn-glycerol-3-phosphate acyltransferase epsilon (AGPAT5, Q9NUQ2); Phosphatidate cytidylyltransferase 2 (CDS2, O95674); CDP-diacylglycerol--glycerol-3-phosphate 3-phosphatidyltransferase, mitochondrial (PGS1, Q32NB8); Phosphatidylglycerophosphatase and protein-tyrosine phosphatase 1 (PTPMT1, Q8WUK0); Cardiolipin synthase (CRLS1, Q9UJA2); Glycerol-3-phosphate acyltransferase

## Genes in the diagram
GPAM

## Metabolites
Arachidonyl-CoA; CDP-DG(18:1(9Z)/16:1(9Z)); Coenzyme A; Cytidine monophosphate; Cytidine triphosphate; Dihydroxyacetone phosphate; Eicosadienoyl-CoA; Glycerol 3-phosphate; Hydrogen Ion; LysoPA(20:2(11Z,14Z)/0:0); NAD; NADH; PA(20:2(11Z,14Z)/20:4(5Z,8Z,11Z,14Z)); PG(16:0/16:0); Phosphate; Pyrophosphate; Water

## Reactions among these elements
1. Dihydroxyacetone phosphate + NADH => Glycerol 3-phosphate + NAD; enzyme: Glycerol-3-phosphate dehydrogenase [NAD(+)], cytoplasmic (GPD1)
2. Eicosadienoyl-CoA + Glycerol 3-phosphate => Coenzyme A + LysoPA(20:2(11Z,14Z)/0:0); enzyme: Glycerol-3-phosphate acyltransferase (GPAM)
3. LysoPA(20:2(11Z,14Z)/0:0) + Arachidonyl-CoA => Coenzyme A + PA(20:2(11Z,14Z)/20:4(5Z,8Z,11Z,14Z)); enzyme: 1-Acyl-sn-glycerol-3-phosphate acyltransferase epsilon

## References
PMID 16678169, PMID 21173190, PMID 22409430, PMID 18238778